A KEGG organism pathway
Organism: Bifidobacterium animalis subsp. lactis AD011 (Prokaryotes > Bacteria > Actinomycetota > Bifidobacterium)
The steps and any description are KEGG's general ones. This genome's genes are matched to them by orthology.

Genes
- dpo (BLA_0853): DNA polymerase III polC-type [K02342; EC 2.7.7.7]
- dnaE (BLA_0804): DNA polymerase III alpha subunit [K02337; EC 2.7.7.7]
- dnaX (BLA_0201): DNA polymerase III, subunits gamma and tau [K02343; EC 2.7.7.7]
- BLA_0213: possible DNA polymerase III delta prime subunit [K02341; EC 2.7.7.7]
- holA (BLA_1280): DNA polymerase III, delta subunit [K02340; EC 2.7.7.7]
- dnaN (BLA_0002): DNA polymerase III, beta subunit [K02338; EC 2.7.7.7]
- dnaB (BLA_0182): replicative DNA helicase [K02314; EC 5.6.2.3]
- dnaG (BLA_1118): DNA primase [K02316; EC 2.7.7.101]
- ssb (BLA_0691): single-stranded DNA-binding protein SSB (Helix-destabilizing protein) [K03111]
- BLA_1065: single-strand binding protein [K03111]
- rnh (BLA_0400): ribonuclease H [K03469; EC 3.1.26.4]
- BLA_0282: ribonuclease [K03470; EC 3.1.26.4]
- polA (BLA_1491): DNA polymerase I [K02335; EC 2.7.7.7]
- ligA (BLA_1223): DNA ligase, NAD-dependent [K01972; EC 6.5.1.2]

The pathway described above: DNA replication - Bifidobacterium animalis subsp. lactis AD011
KEGG pathway bla03030
Class: Genetic Information Processing > Replication and repair
